Cardiolipin Biosynthesis CL(14:0/16:0/20:4(5Z,8Z,11Z,14Z)/22:1(13Z)) (SMP0096607, PW097630)

Organism: Drosophila melanogaster
Category: Metabolite Pathway / Metabolic

Summary:
Cardiolipin (CL) is an important component of the inner mitochondrial membrane where it constitutes about 20% of the total lipid composition. It is essential for the optimal function of numerous enzymes that are involved in mitochondrial energy metabolism (Wikipedia). Cardiolipin biosynthesis occurs mainly in the mitochondria, but there also exists an alternative synthesis route for CDP-diacylglycerol that takes place in the endoplasmic reticulum. This second route may supplement this pathway. All membrane-localized enzymes are coloured dark green in the image. First, dihydroxyacetone phosphate (or glycerone phosphate) from glycolysis is used by the cytosolic enzyme glycerol-3-phosphate dehydrogenase [NAD(+)] to synthesize sn-glycerol 3-phosphate. Second, the mitochondrial outer membrane enzyme glycerol-3-phosphate acyltransferase esterifies an acyl-group to the sn-1 position of sn-glycerol 3-phosphate to form 1-acyl-sn-glycerol 3-phosphate (lysophosphatidic acid or LPA). Third, the enzyme 1-acyl-sn-glycerol-3-phosphate acyltransferase converts LPA into phosphatidic acid (PA or 1,2-diacyl-sn-glycerol 3-phosphate) by esterifying an acyl-group to the sn-2 position of the glycerol backbone. PA is then transferred to the inner mitochondrial membrane to continue cardiolipin synthesis. Fourth, magnesium-dependent phosphatidate cytidylyltransferase catalyzes the conversion of PA into CDP-diacylglycerol. Fifth, CDP-diacylglycerol--glycerol-3-phosphate 3-phosphatidyltransferase synthesizes phosphatidylglycerophosphate (PGP). Sixth, phosphatidylglycerophosphatase and protein-tyrosine phosphatase dephosphorylates PGP to form phosphatidylglycerol (PG). Last, cardiolipin synthase catalyzes the synthesis of cardiolipin by transferring a phosphatidyl group from a second CDP-diacylglycerol to PG. It requires a divalent metal cation cofactor.

Steps:
1. NADH + Dihydroxyacetone phosphate + Hydrogen Ion => NAD + Glycerol 3-phosphate; enzyme: Glycerol-3-phosphate dehydrogenase [NAD(+)], cytoplasmic (Gpdh)
2. Tetradecanoyl-CoA + Glycerol 3-phosphate => Coenzyme A + LPA(14:0/0:0); enzyme: BcDNA.GH07066 (mino)
3. Palmityl-CoA + LPA(14:0/0:0) => Coenzyme A + PA(14:0/16:0); enzyme: 1-acyl-sn-glycerol-3-phosphate acyltransferase (Agpat1)
4. Transport: PA(14:0/16:0) [Mitochondrial Outer Membrane] => PA(14:0/16:0) [Mitochondrial Inner Membrane]
5. Cytidine triphosphate + PA(14:0/16:0) => CDP-DG(14:0/16:0) + Pyrophosphate; enzyme: Phosphatidate cytidylyltransferase (CdsA-RA); EC 2.7.7.41
6. CDP-DG(14:0/16:0) + Glycerol 3-phosphate => PGP(14:0/16:0) + Cytidine monophosphate; enzyme: CDP-diacylglycerol--glycerol-3-phosphate 3-phosphatidyltransferase (PL D); EC 2.7.8.5
7. PGP(14:0/16:0) + Water => PG(14:0/16:0) + Phosphate; enzyme: Phosphatidylglycerophosphatase and protein-tyrosine phosphatase 1 (PTPMT1)
8. CDP-DG(20:4(5Z,8Z,11Z,14Z)/22:1(13Z)) + PG(14:0/16:0) => Cytidine monophosphate + CL(14:0/16:0/20:4(5Z,8Z,11Z,14Z)/22:1(13Z)); enzyme: Probable cardiolipin synthase (CMP-forming) (CLS)

Linked pathways:
Glycolysis via Dihydroxyacetone phosphate

Proteins:
Phosphatidate cytidylyltransferase (CdsA-RA, B6IDT4); BcDNA.GH07066 (mino, Q9Y137); 1-acyl-sn-glycerol-3-phosphate acyltransferase (Agpat1, Q9VYJ4); Glycerol-3-phosphate dehydrogenase [NAD(+)], cytoplasmic (Gpdh, Q9VML0); CDP-diacylglycerol--glycerol-3-phosphate 3-phosphatidyltransferase (PL D, Q9VE36); Phosphatidylglycerophosphatase and protein-tyrosine phosphatase 1 (PTPMT1, Q9VCI6); Probable cardiolipin synthase (CMP-forming) (CLS, Q9VBN4)

Metabolites:
CDP-DG(14:0/16:0); CDP-DG(20:4(5Z,8Z,11Z,14Z)/22:1(13Z)); CL(14:0/16:0/20:4(5Z,8Z,11Z,14Z)/22:1(13Z)); Coenzyme A; Cytidine monophosphate; Cytidine triphosphate; Dihydroxyacetone phosphate; Glycerol 3-phosphate; Hydrogen Ion; LPA(14:0/0:0); NAD; NADH; PA(14:0/16:0); PG(14:0/16:0); PGP(14:0/16:0); Palmityl-CoA; Phosphate; Pyrophosphate; Tetradecanoyl-CoA; Water

References:
PMID 21676256, PMID 22409430, PMID 21985965, PMID 10731132, PMID 12537568, PMID 12537572